One subsystem of AGORA2 Streptococcus agalactiae CCUG 37737, a genome-scale metabolic model of Streptococcus agalactiae CCUG 37737, version 2.01: 10 reactions and 11 genes.

1. 2 dehydropantoate formaldehyde lyase 3 methyl 2 oxobutanoate forming
   2-Dehydropantoate <=> 3-methyl-2-oxobutanoate + formaldehyde  (cytosol)
   Genes: SAG0060_RS114735
   MetaNetX MNXR7147

2. acyl-carrier protein synthase, EC 2.7.8.7
   apoprotein + CoA => acyl carrier protein + H+ + adenosine 3,5-bismonophosphate(4-)  (cytosol)
   Genes: SAG0060_RS118125 or (SAG0060_RS118050 or WP_000448266.1)
   MetaNetX MNXR81542

3. 2-dehydropantoate 2-reductase, EC 1.1.1.169
   2-Dehydropantoate + H+ + NADPH => NADP+ + (R)-Pantoate  (cytosol)
   Genes: 1154811.3.544.peg

4. Pantothenate Kinase, EC 2.7.1.33
   ATP + (R)-Pantothenate => D-4-Phosphopantothenate + ADP + H+  (cytosol)
   Genes: 1154811.3.1834_7.peg
   Rhea 16376; KEGG R03018; MetaNetX MNXR103050

5. Phosphopantothenate-Cysteine Ligase, EC 6.3.2.-, 6.3.2.5
   D-4-Phosphopantothenate + ATP + L-cysteine => N-((R)-4-Phosphopantothenoyl)-L-cysteine + AMP + H+ + Diphosphate  (cytosol)
   Genes: SAG0060_RS121325
   Rhea 25159; KEGG R04230; MetaNetX MNXR103120

6. Phosphopantothenoylcysteine Decarboxylase, EC 4.1.1.36
   N-((R)-4-Phosphopantothenoyl)-L-cysteine + H+ => CO2 + Pantetheine 4-phosphate  (cytosol)
   Genes: 1154811.3.189.peg
   Rhea 16796; KEGG R03269; MetaNetX MNXR103098

7. Phosphopantetheine Adenylyltransferase (Ec 2.7.7.3)
   ATP + H+ + Pantetheine 4-phosphate => Dephospho-CoA + Diphosphate  (cytosol)
   Genes: 1154811.3.1729_15.peg
   MetaNetX MNXR4514

8. Dephospho Coenzyme A Kinase, EC 2.7.1.24
   ATP + Dephospho-CoA => ADP + CoA + H+  (cytosol)
   Genes: 1154811.3.1623_12.peg
   Rhea 18248; KEGG R00130; MetaNetX MNXR97762

9. ATP:Pantothenate 4-Phosphotransferase, EC 2.7.1.33
   ATP + pantetheine <=> ADP + H+ + Pantetheine 4-phosphate  (cytosol)
   Genes: 1154811.3.1834_7.peg
   MetaNetX MNXR5843

10. (R)-4-Phosphopantothenate:L-Cysteine Ligase Ec:6.3.2.5
   D-4-Phosphopantothenate + CTP + L-cysteine => N-((R)-4-Phosphopantothenoyl)-L-cysteine + CMP + H+ + Diphosphate  (cytosol)
   Genes: 1154811.3.190.peg
   MetaNetX MNXR4400

Genes: SAG0060_RS114735, SAG0060_RS118125, SAG0060_RS118050, WP_000448266.1, 1154811.3.1623_12.peg, 1154811.3.544.peg, 1154811.3.1834_7.peg, 1154811.3.189.peg, SAG0060_RS121325, 1154811.3.1729_15.peg, 1154811.3.190.peg

Subsystem: CoA synthesis